A KEGG organism pathway
Organism: Synechococcus elongatus UTEX 2973 (Prokaryotes > Bacteria > Cyanobacteriota > Synechococcus)
Derived from the reference map by orthology, which does not show that the pathway is active here.

Reactions:
3-Hydroxyanthranilate => Cinnavalininate. 2 3-Hydroxyanthranilate + 4 Oxygen <=> Cinnavalininate + 2 Superoxide + 2 Hydrogen peroxide + 2 H+ (R02670, EC 1.11.1.21, 1.11.1.6). Catalysed by catalase: M744_14035; catalase-peroxidase: M744_08205.
Indole-3-acetaldehyde => Indole-3-acetate. Indole-3-acetaldehyde + NAD+ + H2O <=> Indole-3-acetate + NADH + H+ (R02678, EC 1.2.1.3). Catalysed by aldehyde dehydrogenase (NAD+): M744_00515.
3-Indoleacetonitrile => Indole-3-acetate. 3-Indoleacetonitrile + 2 H2O <=> Indole-3-acetate + Ammonia (R03093, EC 3.5.5.1). Catalysed by nitrilase: M744_12540.
3-Hydroxykynurenamine => 4,8-Dihydroxyquinoline. 3-Hydroxykynurenamine + Oxygen <=> 4,8-Dihydroxyquinoline + Ammonia + Hydrogen peroxide (R04907, EC 1.4.3.4). Catalysed by monoamine oxidase: M744_01140.
2-Oxoadipate => Glutaryl-CoA. 2-Oxoadipate + CoA + NAD+ <=> Glutaryl-CoA + CO2 + NADH + H+ (R01933, EC 1.2.1.-). Catalysed by dihydrolipoyl dehydrogenase: M744_10660.
5-Hydroxykynurenamine => 4,6-Dihydroxyquinoline. 5-Hydroxykynurenamine + H2O + Oxygen <=> 4,6-Dihydroxyquinoline + Ammonia + Hydrogen peroxide + H2O (R04908, EC 1.4.3.4). Catalysed by monoamine oxidase: M744_01140.
Serotonin => 5-Hydroxyindoleacetaldehyde. Serotonin + H2O + Oxygen <=> 5-Hydroxyindoleacetaldehyde + Ammonia + Hydrogen peroxide (R02908, EC 1.4.3.4). Catalysed by monoamine oxidase: M744_01140.
5-Hydroxyindoleacetaldehyde => 5-Hydroxyindoleacetate. 5-Hydroxyindoleacetaldehyde + NAD+ + H2O <=> 5-Hydroxyindoleacetate + H+ + NADH (R04903, EC 1.2.1.3). Catalysed by aldehyde dehydrogenase (NAD+): M744_00515.
Tryptamine => Indole-3-acetaldehyde. Tryptamine + H2O + Oxygen <=> Indole-3-acetaldehyde + Ammonia + Hydrogen peroxide (R02173, EC 1.4.3.4). Catalysed by monoamine oxidase: M744_01140.

Name of this pathway: Tryptophan metabolism - Synechococcus elongatus UTEX 2973
KEGG pathway syu00380
Class: Metabolism > Amino acid metabolism
